# Biosynthesis of nucleotide sugars - Salimicrobium jeotgali
KEGG pathway sje01250
Organism: Salimicrobium jeotgali (Prokaryotes > Bacteria > Bacilli > Salimicrobium)
Genes are placed on KEGG's reference pathway by orthology. The organism may not use every step.
Class: Pathway map

[UDP-MurNAc biosynthesis, Fru-6P => UDP-MurNAc (module M00995, complete in this genome)]
1) D-Fructose 6-phosphate => D-Glucosamine 6-phosphate. L-Glutamine + D-Fructose 6-phosphate <=> L-Glutamate + D-Glucosamine 6-phosphate (R00768, EC 2.6.1.16). Catalysed by glutamine---fructose-6-phosphate transaminase (isomerizing): AAV35_012350.
2) D-Glucosamine 6-phosphate => alpha-D-Glucosamine 1-phosphate. alpha-D-Glucosamine 1-phosphate <=> D-Glucosamine 6-phosphate (R02060, EC 5.4.2.10). Catalysed by phosphoglucosamine mutase: AAV35_012355.
3) alpha-D-Glucosamine 1-phosphate => N-Acetyl-alpha-D-glucosamine 1-phosphate. Acetyl-CoA + alpha-D-Glucosamine 1-phosphate <=> CoA + N-Acetyl-alpha-D-glucosamine 1-phosphate (R05332, EC 2.3.1.157). Catalysed by bifunctional UDP-N-acetylglucosamine pyrophosphorylase / glucosamine-1-phosphate N-acetyltransferase: AAV35_013430.
4) N-Acetyl-alpha-D-glucosamine 1-phosphate => UDP-N-acetyl-alpha-D-glucosamine. UTP + N-Acetyl-alpha-D-glucosamine 1-phosphate <=> Diphosphate + UDP-N-acetyl-alpha-D-glucosamine (R00416, EC 2.7.7.23). Catalysed by bifunctional UDP-N-acetylglucosamine pyrophosphorylase / glucosamine-1-phosphate N-acetyltransferase: AAV35_013430.
5) UDP-N-acetyl-alpha-D-glucosamine => UDP-N-acetyl-3-(1-carboxyvinyl)-D-glucosamine. Phosphoenolpyruvate + UDP-N-acetyl-alpha-D-glucosamine <=> UDP-N-acetyl-3-(1-carboxyvinyl)-D-glucosamine + Orthophosphate (R00660, EC 2.5.1.7). Catalysed by UDP-N-acetylglucosamine 1-carboxyvinyltransferase: AAV35_002200, AAV35_002315.
6) UDP-N-acetyl-3-(1-carboxyvinyl)-D-glucosamine => UDP-N-acetylmuramate. UDP-N-acetylmuramate + NAD+ <=> UDP-N-acetyl-3-(1-carboxyvinyl)-D-glucosamine + NADH + H+ (R03191, EC 1.3.1.98). Catalysed by UDP-N-acetylmuramate dehydrogenase: AAV35_003585. Alternatively: UDP-N-acetylmuramate + NADP+ <=> UDP-N-acetyl-3-(1-carboxyvinyl)-D-glucosamine + NADPH + H+ (R03192, EC 1.3.1.98). Catalysed by UDP-N-acetylmuramate dehydrogenase: AAV35_003585.

[UDP-Glc biosynthesis, Glc => UDP-Glc (module M00549, complete in this genome)]
1) alpha-D-Glucose => alpha-D-Glucose 6-phosphate. ATP + alpha-D-Glucose <=> ADP + alpha-D-Glucose 6-phosphate (R01786, EC 2.7.1.2). Catalysed by glucokinase: AAV35_005590.
2) alpha-D-Glucose 6-phosphate => D-Glucose 1-phosphate. D-Glucose 1-phosphate <=> alpha-D-Glucose 6-phosphate (R00959, EC 5.4.2.2). Catalysed by phosphoglucomutase: AAV35_003150.
3) D-Glucose 1-phosphate => UDP-glucose. UTP + D-Glucose 1-phosphate <=> Diphosphate + UDP-glucose (R00289, EC 2.7.7.9). Catalysed by UTP--glucose-1-phosphate uridylyltransferase: AAV35_002420.

[UDP-ManNAcA biosynthesis, UDP-GlcNAc => UDP-ManNAcA (module M01014, complete in this genome)]
1) UDP-N-acetyl-alpha-D-glucosamine <=> UDP-N-acetyl-D-mannosamine (R00420, EC 5.1.3.14). Catalysed by UDP-N-acetylglucosamine 2-epimerase (non-hydrolysing): AAV35_002255.
2) UDP-N-acetyl-D-mannosamine => UDP-N-acetyl-D-mannosaminouronate. UDP-N-acetyl-D-mannosamine + 2 NAD+ + H2O <=> UDP-N-acetyl-D-mannosaminouronate + 2 NADH + 2 H+ (R03317, EC 1.1.1.336). Catalysed by UDP-N-acetyl-D-mannosaminuronic acid dehydrogenase: AAV35_001945.

[Further reactions]
UDP-N-acetyl-alpha-D-glucosamine => UDP-2-acetamido-4-dehydro-2,6-dideoxyglucose. UDP-N-acetyl-alpha-D-glucosamine <=> UDP-2-acetamido-4-dehydro-2,6-dideoxyglucose + H2O (R10266, EC 4.2.1.135). Catalysed by UDP-N-acetylglucosamine 4,6-dehydratase: AAV35_002500.
D-Fructose 6-phosphate <=> D-Mannose 6-phosphate. D-Mannose 6-phosphate <=> D-Fructose 6-phosphate (R00772, EC 5.3.1.8). Catalysed by mannose-6-phosphate isomerase: AAV35_003145.
UDP-glucose => UDP-glucuronate. UDP-glucose + H2O + 2 NAD+ <=> UDP-glucuronate + 2 NADH + 2 H+ (R00286, EC 1.1.1.22). Catalysed by UDPglucose 6-dehydrogenase: AAV35_002425.
UDP-glucose <=> UDP-alpha-D-galactose (R00291, EC 5.1.3.2). Catalysed by UDP-glucose 4-epimerase: AAV35_002705, AAV35_008460.
alpha-D-Glucose 6-phosphate <=> D-Fructose 6-phosphate (R13199, EC 5.3.1.9). Catalysed by glucose-6-phosphate isomerase: AAV35_004015.
UDP-glucose => UDP-6-sulfoquinovose. UDP-glucose + Sulfite <=> UDP-6-sulfoquinovose + H2O (R05775, EC 3.13.1.1). Catalysed by UDP-sulfoquinovose synthase: AAV35_006585.
D-Fructose => D-Fructose 6-phosphate. ATP + D-Fructose <=> ADP + D-Fructose 6-phosphate (R00760, EC 2.7.1.4). Catalysed by fructokinase: AAV35_003055.

[Modules complete in this genome]
UDP-Glc biosynthesis, Glc => UDP-Glc (M00549)
UDP-GlcNAc biosynthesis, prokaryotes, Fru-6P => UDP-GlcNAc (M00909)
UDP-MurNAc biosynthesis, Fru-6P => UDP-MurNAc (M00995)
UDP-ManNAcA biosynthesis, UDP-GlcNAc => UDP-ManNAcA (M01014)
